A KEGG organism pathway
Organism: Algoriphagus sanaruensis (Prokaryotes > Bacteria > Bacteroidota > Algoriphagus) (part 3 of 7)
Derived from the reference map by orthology, which does not show that the pathway is active here.

[Reaction sequence 40 (genes listed for only part of it)]
Step 7: (S)-3-Hydroxytetradecanoyl-CoA <=> 3-Oxotetradecanoyl-CoA. (S)-3-Hydroxytetradecanoyl-CoA + NAD+ <=> 3-Oxotetradecanoyl-CoA + NADH (R04739, EC 1.1.1.35). Catalysed by 3-hydroxyacyl-CoA dehydrogenase: AO498_02770.
Step 8: 3-Oxotetradecanoyl-CoA <=> Lauroyl-CoA + Acetyl-CoA. Lauroyl-CoA + Acetyl-CoA <=> CoA + 3-Oxotetradecanoyl-CoA (R03858, EC 2.3.1.16). Catalysed by acetyl-CoA acyltransferase: AO498_02775.
Step 9: Lauroyl-CoA <=> 2-trans-Dodecenoyl-CoA. Lauroyl-CoA + FAD <=> 2-trans-Dodecenoyl-CoA + FADH2 (R03857, EC 1.3.8.7, 1.3.8.8). Catalysed by acyl-CoA dehydrogenase: AO498_10595; long-chain-acyl-CoA dehydrogenase: AO498_09640.
Step 10: 2-trans-Dodecenoyl-CoA <=> (S)-3-Hydroxydodecanoyl-CoA. Reaction R04170. No gene is listed for this step.
Step 11: (S)-3-Hydroxydodecanoyl-CoA <=> 3-Oxododecanoyl-CoA. (S)-3-Hydroxydodecanoyl-CoA + NAD+ <=> 3-Oxododecanoyl-CoA + NADH + H+ (R04741, EC 1.1.1.35). Catalysed by 3-hydroxyacyl-CoA dehydrogenase: AO498_02770.
Step 12: 3-Oxododecanoyl-CoA <=> Decanoyl-CoA + Acetyl-CoA. Decanoyl-CoA + Acetyl-CoA <=> CoA + 3-Oxododecanoyl-CoA (R04742, EC 2.3.1.16). Catalysed by acetyl-CoA acyltransferase: AO498_02775.
Step 13: Decanoyl-CoA <=> trans-Dec-2-enoyl-CoA. Decanoyl-CoA + FAD <=> trans-Dec-2-enoyl-CoA + FADH2 (R04754, EC 1.3.8.7, 1.3.8.8). Catalysed by acyl-CoA dehydrogenase: AO498_10595; long-chain-acyl-CoA dehydrogenase: AO498_09640.
Step 14: trans-Dec-2-enoyl-CoA <=> (S)-Hydroxydecanoyl-CoA. Reaction R04744. No gene is listed for this step.
Step 15: (S)-Hydroxydecanoyl-CoA <=> 3-Oxodecanoyl-CoA. (S)-Hydroxydecanoyl-CoA + NAD+ <=> 3-Oxodecanoyl-CoA + NADH + H+ (R04743, EC 1.1.1.35). Catalysed by 3-hydroxyacyl-CoA dehydrogenase: AO498_02770.
Step 16: 3-Oxodecanoyl-CoA <=> Octanoyl-CoA + Acetyl-CoA. Octanoyl-CoA + Acetyl-CoA <=> CoA + 3-Oxodecanoyl-CoA (R03778, EC 2.3.1.16). Catalysed by acetyl-CoA acyltransferase: AO498_02775.
Step 17: Octanoyl-CoA <=> trans-Oct-2-enoyl-CoA. Octanoyl-CoA + FAD <=> trans-Oct-2-enoyl-CoA + FADH2 (R03777, EC 1.3.8.7, 1.3.8.8). Catalysed by acyl-CoA dehydrogenase: AO498_10595; long-chain-acyl-CoA dehydrogenase: AO498_09640.
Step 18: trans-Oct-2-enoyl-CoA <=> (S)-3-Hydroxyoctanoyl-CoA. Reaction R04746. No gene is listed for this step.
Step 19: (S)-3-Hydroxyoctanoyl-CoA <=> 3-Oxooctanoyl-CoA. (S)-3-Hydroxyoctanoyl-CoA + NAD+ <=> 3-Oxooctanoyl-CoA + NADH + H+ (R04745, EC 1.1.1.35). Catalysed by 3-hydroxyacyl-CoA dehydrogenase: AO498_02770.
Step 20: 3-Oxooctanoyl-CoA <=> Hexanoyl-CoA + Acetyl-CoA. Hexanoyl-CoA + Acetyl-CoA <=> CoA + 3-Oxooctanoyl-CoA (R04747, EC 2.3.1.16). Catalysed by acetyl-CoA acyltransferase: AO498_02775.
Step 21: Hexanoyl-CoA <=> trans-Hex-2-enoyl-CoA. Hexanoyl-CoA + FAD <=> trans-Hex-2-enoyl-CoA + FADH2 (R04751, EC 1.3.8.7, 1.3.8.8). Catalysed by acyl-CoA dehydrogenase: AO498_10595; long-chain-acyl-CoA dehydrogenase: AO498_09640.
Step 22: trans-Hex-2-enoyl-CoA <=> (S)-Hydroxyhexanoyl-CoA. Reaction R04749. No gene is listed for this step.
Step 23: (S)-Hydroxyhexanoyl-CoA <=> 3-Oxohexanoyl-CoA. (S)-Hydroxyhexanoyl-CoA + NAD+ <=> 3-Oxohexanoyl-CoA + NADH + H+ (R04748, EC 1.1.1.35). Catalysed by 3-hydroxyacyl-CoA dehydrogenase: AO498_02770.
Step 24: 3-Oxohexanoyl-CoA <=> Butanoyl-CoA + Acetyl-CoA. Acetyl-CoA + Butanoyl-CoA <=> CoA + 3-Oxohexanoyl-CoA (R01177, EC 2.3.1.16, 2.3.1.9). Catalysed by acetyl-CoA C-acetyltransferase: AO498_10185; acetyl-CoA acyltransferase: AO498_02775.
Step 25: Butanoyl-CoA <=> Crotonoyl-CoA. Butanoyl-CoA + FAD <=> FADH2 + Crotonoyl-CoA (R01175, EC 1.3.8.7). Catalysed by acyl-CoA dehydrogenase: AO498_10595.
Step 26: Crotonoyl-CoA <=> (S)-3-Hydroxybutanoyl-CoA. (S)-3-Hydroxybutanoyl-CoA <=> Crotonoyl-CoA + H2O (R03026, EC 4.2.1.150). Catalysed by short-chain-enoyl-CoA hydratase: AO498_14620.
Step 27: (S)-3-Hydroxybutanoyl-CoA <=> Acetoacetyl-CoA. (S)-3-Hydroxybutanoyl-CoA + NAD+ <=> Acetoacetyl-CoA + NADH + H+ (R01975, EC 1.1.1.35). Catalysed by 3-hydroxyacyl-CoA dehydrogenase: AO498_02770.
Step 28: Acetoacetyl-CoA <=> Acetyl-CoA. 2 Acetyl-CoA <=> CoA + Acetoacetyl-CoA (R00238, EC 2.3.1.16, 2.3.1.9). Catalysed by acetyl-CoA C-acetyltransferase: AO498_10185; acetyl-CoA acyltransferase: AO498_02775.

[Reaction sequence 41 (genes listed for only part of it)]
Step 1: GTP <=> Formamidopyrimidine nucleoside triphosphate. GTP + H2O <=> Formamidopyrimidine nucleoside triphosphate (R00428, EC 3.5.4.16). Catalysed by GTP cyclohydrolase IA: AO498_06810.
Step 2: Formamidopyrimidine nucleoside triphosphate <=> 2,5-Diaminopyrimidine nucleoside triphosphate. Formamidopyrimidine nucleoside triphosphate + H2O <=> 2,5-Diaminopyrimidine nucleoside triphosphate + Formate (R05046, EC 3.5.4.16). Catalysed by GTP cyclohydrolase IA: AO498_06810.
Step 3: 2,5-Diaminopyrimidine nucleoside triphosphate <=> 2,5-Diamino-6-(5'-triphosphoryl-3',4'-trihydroxy-2'-oxopentyl)-amino-4-oxopyrimidine (R05048, EC 3.5.4.16). Catalysed by GTP cyclohydrolase IA: AO498_06810.
Step 4: 2,5-Diamino-6-(5'-triphosphoryl-3',4'-trihydroxy-2'-oxopentyl)-amino-4-oxopyrimidine <=> 7,8-Dihydroneopterin 3'-triphosphate. 7,8-Dihydroneopterin 3'-triphosphate + H2O <=> 2,5-Diamino-6-(5'-triphosphoryl-3',4'-trihydroxy-2'-oxopentyl)-amino-4-oxopyrimidine (R04639, EC 3.5.4.16). Catalysed by GTP cyclohydrolase IA: AO498_06810.
Step 5: 7,8-Dihydroneopterin 3'-triphosphate <=> Dihydroneopterin phosphate. Reaction R04638. No gene is listed for this step.
Step 6: Dihydroneopterin phosphate <=> 7,8-Dihydroneopterin. Reaction R04621. No gene is listed for this step.
Step 7: 7,8-Dihydroneopterin <=> 6-(Hydroxymethyl)-7,8-dihydropterin. 7,8-Dihydroneopterin <=> Glycolaldehyde + 6-(Hydroxymethyl)-7,8-dihydropterin (R03504, EC 4.1.2.25). Catalysed by 7,8-dihydroneopterin aldolase/epimerase/oxygenase: AO498_07695.
Step 8: 6-(Hydroxymethyl)-7,8-dihydropterin <=> 6-Hydroxymethyl-7,8-dihydropterin diphosphate. ATP + 6-(Hydroxymethyl)-7,8-dihydropterin <=> AMP + 6-Hydroxymethyl-7,8-dihydropterin diphosphate (R03503, EC 2.7.6.3). Catalysed by 2-amino-4-hydroxy-6-hydroxymethyldihydropteridine diphosphokinase: AO498_16160.
Step 9: From the product of step 7: 6-(Hydroxymethyl)-7,8-dihydropterin <=> Dihydropteroate. 6-(Hydroxymethyl)-7,8-dihydropterin + 4-Aminobenzoate <=> Dihydropteroate + H2O (R03066, EC 2.5.1.15). Catalysed by dihydropteroate synthase: AO498_06890.
Step 10: From the product of step 8: 6-Hydroxymethyl-7,8-dihydropterin diphosphate <=> Dihydropteroate. 6-Hydroxymethyl-7,8-dihydropterin diphosphate + 4-Aminobenzoate <=> Diphosphate + Dihydropteroate (R03067, EC 2.5.1.15). Catalysed by dihydropteroate synthase: AO498_06890.
Step 11: Dihydropteroate <=> Dihydrofolate. ATP + Dihydropteroate + L-Glutamate <=> ADP + Orthophosphate + Dihydrofolate (R02237, EC 6.3.2.12, 6.3.2.17). Catalysed by dihydrofolate synthase / folylpolyglutamate synthase: AO498_10575.
Step 12: Dihydrofolate <=> Tetrahydrofolate. Tetrahydrofolate + NAD+ <=> Dihydrofolate + NADH + H+ (R00936, EC 1.5.1.3). Catalysed by dihydrofolate reductase: AO498_12855. Alternatively: Tetrahydrofolate + NADP+ <=> Dihydrofolate + NADPH + H+ (R00939, EC 1.5.1.3). Catalysed by dihydrofolate reductase: AO498_12855.

[Reaction sequence 42 (genes listed for only part of it)]
Step 1: UDP-N-acetyl-alpha-D-glucosamine <=> UDP-3-O-(3-hydroxytetradecanoyl)-N-acetylglucosamine. (3R)-3-Hydroxytetradecanoyl-[acyl-carrier protein] + UDP-N-acetyl-alpha-D-glucosamine <=> Acyl-carrier protein + UDP-3-O-(3-hydroxytetradecanoyl)-N-acetylglucosamine (R04567, EC 2.3.1.129). Catalysed by UDP-N-acetylglucosamine acyltransferase: AO498_08120.
Step 2: UDP-3-O-(3-hydroxytetradecanoyl)-N-acetylglucosamine <=> UDP-3-O-(3-hydroxytetradecanoyl)-D-glucosamine. UDP-3-O-(3-hydroxytetradecanoyl)-N-acetylglucosamine + H2O <=> UDP-3-O-(3-hydroxytetradecanoyl)-D-glucosamine + Acetate (R04587, EC 3.5.1.108). Catalysed by UDP-3-O-[3-hydroxymyristoyl] N-acetylglucosamine deacetylase / 3-hydroxyacyl-[acyl-carrier-protein] dehydratase: AO498_08125.
Step 3: UDP-3-O-(3-hydroxytetradecanoyl)-D-glucosamine <=> UDP-2,3-bis(3-hydroxytetradecanoyl)glucosamine. UDP-3-O-(3-hydroxytetradecanoyl)-D-glucosamine + (3R)-3-Hydroxytetradecanoyl-[acyl-carrier protein] <=> UDP-2,3-bis(3-hydroxytetradecanoyl)glucosamine + Acyl-carrier protein (R04550, EC 2.3.1.191). Catalysed by UDP-3-O-[3-hydroxymyristoyl] glucosamine N-acyltransferase: AO498_08130.
Step 4: UDP-2,3-bis(3-hydroxytetradecanoyl)glucosamine <=> Lipid X. UDP-2,3-bis(3-hydroxytetradecanoyl)glucosamine + H2O <=> UMP + Lipid X (R04549, EC 3.6.1.54). Catalysed by UDP-2,3-diacylglucosamine hydrolase: AO498_14830.
Step 5: UDP-2,3-bis(3-hydroxytetradecanoyl)glucosamine + Lipid X <=> Lipid A disaccharide. UDP-2,3-bis(3-hydroxytetradecanoyl)glucosamine + Lipid X <=> UDP + Lipid A disaccharide (R04606, EC 2.4.1.182). Catalysed by lipid-A-disaccharide synthase: AO498_07960.
Step 6: Lipid A disaccharide <=> 2,3,2'3'-Tetrakis(3-hydroxytetradecanoyl)-D-glucosaminyl-1,6-beta-D-glucosamine 1,4'-bisphosphate. ATP + Lipid A disaccharide <=> ADP + 2,3,2'3'-Tetrakis(3-hydroxytetradecanoyl)-D-glucosaminyl-1,6-beta-D-glucosamine 1,4'-bisphosphate (R04657, EC 2.7.1.130). Catalysed by tetraacyldisaccharide 4'-kinase: AO498_09075.
Step 7: 2,3,2'3'-Tetrakis(3-hydroxytetradecanoyl)-D-glucosaminyl-1,6-beta-D-glucosamine 1,4'-bisphosphate <=> 3-Deoxy-D-manno-octulosonyl-lipid IV(A). 2,3,2'3'-Tetrakis(3-hydroxytetradecanoyl)-D-glucosaminyl-1,6-beta-D-glucosamine 1,4'-bisphosphate + CMP-3-deoxy-D-manno-octulosonate <=> 3-Deoxy-D-manno-octulosonyl-lipid IV(A) + CMP (R04658, EC 2.4.99.12). Catalysed by 3-deoxy-D-manno-octulosonic-acid transferase: AO498_00885.
Step 8: 3-Deoxy-D-manno-octulosonyl-lipid IV(A) <=> KDO2-lipid IVA. 3-Deoxy-D-manno-octulosonyl-lipid IV(A) + CMP-3-deoxy-D-manno-octulosonate <=> KDO2-lipid IVA + CMP (R05074, EC 2.4.99.13). Catalysed by 3-deoxy-D-manno-octulosonic-acid transferase: AO498_00885.
Step 9: KDO2-lipid IVA <=> Lauroyl-KDO2-lipid IV(A). Dodecanoyl-[acyl-carrier protein] + KDO2-lipid IVA <=> Lauroyl-KDO2-lipid IV(A) + Acyl-carrier protein (R05146, EC 2.3.1.241). Catalysed by Kdo2-lipid IVA lauroyltransferase/acyltransferase: AO498_05010.
Step 10: Lauroyl-KDO2-lipid IV(A) <=> KDO2-lipid A. Reaction R05075. No gene is listed for this step.

[Reaction sequence 43 (genes listed for only part of it)]
Step 1: L-Aspartate <=> 4-Phospho-L-aspartate. Reaction R00480 (AO498_00910, AO498_04165, AO498_00960), as in step 1 of reaction sequence 9.
Step 2: 4-Phospho-L-aspartate <=> L-Aspartate 4-semialdehyde. Reaction R02291 (AO498_04430), as in step 2 of reaction sequence 9.
Step 3: L-Aspartate 4-semialdehyde <=> (2S,4S)-4-Hydroxy-2,3,4,5-tetrahydrodipicolinate. Reaction R10147 (AO498_07375), as in step 3 of reaction sequence 9.
Step 4: (2S,4S)-4-Hydroxy-2,3,4,5-tetrahydrodipicolinate <=> 2,3,4,5-Tetrahydrodipicolinate. Reaction R04198 (AO498_06625), as in step 4 of reaction sequence 9. Alternatively: Reaction R04199 (AO498_06625), as in step 4 of reaction sequence 9.
Step 5: 2,3,4,5-Tetrahydrodipicolinate <=> N-Succinyl-2-L-amino-6-oxoheptanedioate. Succinyl-CoA + 2,3,4,5-Tetrahydrodipicolinate + H2O <=> CoA + N-Succinyl-2-L-amino-6-oxoheptanedioate (R04365, EC 2.3.1.117). Catalysed by 2,3,4,5-tetrahydropyridine-2,6-dicarboxylate N-succinyltransferase: AO498_11705.
Step 6: N-Succinyl-2-L-amino-6-oxoheptanedioate <=> N-Succinyl-LL-2,6-diaminoheptanedioate. N-Succinyl-LL-2,6-diaminoheptanedioate + 2-Oxoglutarate <=> N-Succinyl-2-L-amino-6-oxoheptanedioate + L-Glutamate (R04475, EC 2.6.1.17). Catalysed by acetylornithine/N-succinyldiaminopimelate aminotransferase: AO498_11150.
Step 7: N-Succinyl-LL-2,6-diaminoheptanedioate <=> LL-2,6-Diaminoheptanedioate. Reaction R02734. No gene is listed for this step.
Step 8: LL-2,6-Diaminoheptanedioate <=> meso-2,6-Diaminoheptanedioate. Reaction R02735 (AO498_02655), as in step 6 of reaction sequence 9.
Step 9: meso-2,6-Diaminoheptanedioate <=> L-Lysine. Reaction R00451 (AO498_02895), as in step 7 of reaction sequence 9.

[Reaction sequence 44 (genes listed for only part of it)]
Step 1: Acetyl-CoA <=> Pyruvate. Reaction R01196 or R10866. No gene is listed for this step.
Step 2: Pyruvate <=> Phosphoenolpyruvate. ATP + Pyruvate + H2O <=> AMP + Phosphoenolpyruvate + Orthophosphate (R00199, EC 2.7.9.2). Catalysed by pyruvate, water dikinase: AO498_15725.
Step 3: Phosphoenolpyruvate <=> Oxaloacetate. Orthophosphate + Oxaloacetate <=> H2O + Phosphoenolpyruvate + CO2 (R00345, EC 4.1.1.31). Catalysed by phosphoenolpyruvate carboxylase: AO498_14315.
Step 4: Oxaloacetate <=> (S)-Malate. Reaction R00342 (AO498_05730), as in step 10 of reaction sequence 3.
Step 5: (S)-Malate <=> Fumarate. Reaction R01082 (fumC), as in step 9 of reaction sequence 3.
Step 6: Fumarate <=> Succinate. Reaction R02164 (sdhA, AO498_16120, AO498_16130), as in step 8 of reaction sequence 3.
Step 7: Succinate <=> Succinyl-CoA. Reaction R00405 (AO498_06085, sucC), as in step 7 of reaction sequence 3.
Step 8: Succinyl-CoA <=> 2-Oxoglutarate. Reaction R01197. No gene is listed for this step.
Step 9: 2-Oxoglutarate <=> Isocitrate. Reaction R00267 (AO498_00390, AO498_14615), as in step 3 of reaction sequence 3.
Step 10: Isocitrate <=> cis-Aconitate. Reaction R01900 (AO498_13280), as in step 2 of reaction sequence 3.
Step 11: cis-Aconitate <=> Citrate. Reaction R01325 (AO498_13280), as in step 2 of reaction sequence 3.
Step 12: Citrate <=> (3S)-Citryl-CoA. Reaction R01322. No gene is listed for this step.
Step 13: (3S)-Citryl-CoA <=> Oxaloacetate + Acetyl-CoA. Reaction R00354. No gene is listed for this step.

[Reaction sequence 45 (genes listed for only part of it)]
Step 1: GTP <=> 2,5-Diamino-6-(5-phospho-D-ribosylamino)pyrimidin-4(3H)-one. GTP + 4 H2O <=> Formate + 2,5-Diamino-6-(5-phospho-D-ribosylamino)pyrimidin-4(3H)-one + 2 Orthophosphate (R00425, EC 3.5.4.25). Catalysed by 3,4-dihydroxy 2-butanone 4-phosphate synthase / GTP cyclohydrolase II: AO498_12515.
Step 2: 2,5-Diamino-6-(5-phospho-D-ribosylamino)pyrimidin-4(3H)-one <=> 5-Amino-6-(5'-phosphoribosylamino)uracil. 2,5-Diamino-6-(5-phospho-D-ribosylamino)pyrimidin-4(3H)-one + H2O <=> 5-Amino-6-(5'-phosphoribosylamino)uracil + Ammonia (R03459, EC 3.5.4.26). Catalysed by diaminohydroxyphosphoribosylaminopyrimidine deaminase / 5-amino-6-(5-phosphoribosylamino)uracil reductase: AO498_02345.
Step 3: 5-Amino-6-(5'-phosphoribosylamino)uracil <=> 5-Amino-6-(5'-phospho-D-ribitylamino)uracil. 5-Amino-6-(5'-phospho-D-ribitylamino)uracil + NADP+ <=> 5-Amino-6-(5'-phosphoribosylamino)uracil + NADPH + H+ (R03458, EC 1.1.1.193). Catalysed by diaminohydroxyphosphoribosylaminopyrimidine deaminase / 5-amino-6-(5-phosphoribosylamino)uracil reductase: AO498_02345.
Step 4: 5-Amino-6-(5'-phospho-D-ribitylamino)uracil <=> 5-Amino-6-(1-D-ribitylamino)uracil. Reaction R07280. No gene is listed for this step.
Step 5: New starting compound: D-Ribulose 5-phosphate <=> L-3,4-Dihydroxybutan-2-one 4-phosphate. D-Ribulose 5-phosphate <=> L-3,4-Dihydroxybutan-2-one 4-phosphate + Formate (R07281, EC 4.1.99.12). Catalysed by 3,4-dihydroxy 2-butanone 4-phosphate synthase / GTP cyclohydrolase II: AO498_12515.
Step 6: 5-Amino-6-(1-D-ribitylamino)uracil + L-3,4-Dihydroxybutan-2-one 4-phosphate <=> 6,7-Dimethyl-8-(D-ribityl)lumazine. 5-Amino-6-(1-D-ribitylamino)uracil + L-3,4-Dihydroxybutan-2-one 4-phosphate <=> 6,7-Dimethyl-8-(D-ribityl)lumazine + 2 H2O + Orthophosphate (R04457, EC 2.5.1.78). Catalysed by 6,7-dimethyl-8-ribityllumazine synthase: AO498_04170.
Step 7: 6,7-Dimethyl-8-(D-ribityl)lumazine <=> Riboflavin. 2 6,7-Dimethyl-8-(D-ribityl)lumazine <=> Riboflavin + 5-Amino-6-(1-D-ribitylamino)uracil (R00066, EC 2.5.1.9). Catalysed by riboflavin synthase: AO498_09380.
Step 8: Riboflavin <=> FMN. ATP + Riboflavin <=> ADP + FMN (R00549, EC 2.7.1.26). Catalysed by riboflavin kinase / FMN adenylyltransferase: AO498_11370.
Step 9: FMN <=> FAD. ATP + FMN <=> Diphosphate + FAD (R00161, EC 2.7.7.2). Catalysed by riboflavin kinase / FMN adenylyltransferase: AO498_11370.

[Reaction sequence 46 (genes listed for only part of it)]
Step 1: L-Leucine <=> 4-Methyl-2-oxopentanoate. L-Leucine + 2-Oxoglutarate <=> 4-Methyl-2-oxopentanoate + L-Glutamate (R01090, EC 2.6.1.42). Catalysed by branched-chain amino acid aminotransferase: AO498_06115, AO498_12295.
Step 2: 4-Methyl-2-oxopentanoate + Enzyme N6-(lipoyl)lysine => [Dihydrolipoyllysine-residue (2-methylpropanoyl)transferase] S-(3-methylbutanoyl)dihydrolipoyllysine. 4-Methyl-2-oxopentanoate + Thiamin diphosphate <=> 3-Methyl-1-hydroxybutyl-ThPP + CO2 (R07601, EC 1.2.4.4). Catalysed by 2-oxoisovalerate dehydrogenase E1 component: AO498_16750. Then: 3-Methyl-1-hydroxybutyl-ThPP + Enzyme N6-(lipoyl)lysine <=> [Dihydrolipoyllysine-residue (2-methylpropanoyl)transferase] S-(3-methylbutanoyl)dihydrolipoyllysine + Thiamin diphosphate (R07602, EC 1.2.4.4). Catalysed by 2-oxoisovalerate dehydrogenase E1 component: AO498_16750.
Step 3: [Dihydrolipoyllysine-residue (2-methylpropanoyl)transferase] S-(3-methylbutanoyl)dihydrolipoyllysine <=> 3-Methylbutanoyl-CoA + Enzyme N6-(dihydrolipoyl)lysine. Reaction R04097. No gene is listed for this step.
Step 4: Enzyme N6-(dihydrolipoyl)lysine <=> Enzyme N6-(lipoyl)lysine. Reaction R07618 (AO498_05350, AO498_16420), as in step 6 of reaction sequence 3.
Step 5: From the product of step 3: 3-Methylbutanoyl-CoA <=> 3-Methylcrotonyl-CoA. 3-Methylbutanoyl-CoA + FAD <=> 3-Methylcrotonyl-CoA + FADH2 (R04095, EC 1.3.8.7). Catalysed by acyl-CoA dehydrogenase: AO498_10595.
Step 6: 3-Methylcrotonyl-CoA <=> 3-Methylglutaconyl-CoA. ATP + 3-Methylcrotonyl-CoA + HCO3- <=> ADP + Orthophosphate + 3-Methylglutaconyl-CoA (R04138, EC 6.4.1.4). Catalysed by 3-methylcrotonyl-CoA carboxylase beta subunit: AO498_07665.
Step 7: 3-Methylglutaconyl-CoA <=> (S)-3-Hydroxy-3-methylglutaryl-CoA. (S)-3-Hydroxy-3-methylglutaryl-CoA <=> 3-Methylglutaconyl-CoA + H2O (R02085, EC 4.2.1.18). Catalysed by methylglutaconyl-CoA hydratase: AO498_16240.
Step 8: (S)-3-Hydroxy-3-methylglutaryl-CoA <=> Acetoacetate. (S)-3-Hydroxy-3-methylglutaryl-CoA <=> Acetyl-CoA + Acetoacetate (R01360, EC 4.1.3.4). Catalysed by hydroxymethylglutaryl-CoA lyase: AO498_12165.

[Reaction sequence 47 (genes listed for only part of it)]
Step 1: L-Aspartate <=> 4-Phospho-L-aspartate. Reaction R00480 (AO498_00910, AO498_04165, AO498_00960), as in step 1 of reaction sequence 9.
Step 2: 4-Phospho-L-aspartate <=> L-Aspartate 4-semialdehyde. Reaction R02291 (AO498_04430), as in step 2 of reaction sequence 9.
Step 3: L-Aspartate 4-semialdehyde <=> L-Homoserine. Reaction R01773 (AO498_00960), as in step 3 of reaction sequence 13. Alternatively: Reaction R01775 (AO498_00960), as in step 3 of reaction sequence 13.
Step 4: L-Homoserine <=> O-Succinyl-L-homoserine. Succinyl-CoA + L-Homoserine <=> CoA + O-Succinyl-L-homoserine (R01777, EC 2.3.1.46). Catalysed by homoserine O-acetyltransferase/O-succinyltransferase: AO498_11115.
Step 5: O-Succinyl-L-homoserine <=> L-Cystathionine. O-Succinyl-L-homoserine + L-Cysteine <=> L-Cystathionine + Succinate (R03260, EC 2.5.1.48). Catalysed by cystathionine gamma-synthase: AO498_16480.
Step 6: From the product of step 3: L-Homoserine <=> O-Phospho-L-homoserine. Reaction R01771 (AO498_00955), as in step 4 of reaction sequence 13.
Step 7: O-Phospho-L-homoserine <=> L-Cystathionine. Reaction R13363. No gene is listed for this step.
Step 8: L-Cystathionine <=> L-Homocysteine. Reaction R01286. No gene is listed for this step.
Step 9: L-Homocysteine <=> L-Methionine. 5-Methyltetrahydrofolate + L-Homocysteine <=> Tetrahydrofolate + L-Methionine (R00946, EC 2.1.1.13). Catalysed by 5-methyltetrahydrofolate--homocysteine methyltransferase: AO498_12180, AO498_12185.

[Reaction sequence 48 (genes listed for only part of it)]
Step 1: D-Glyceraldehyde 3-phosphate + Pyruvate <=> 1-Deoxy-D-xylulose 5-phosphate. Pyruvate + D-Glyceraldehyde 3-phosphate <=> 1-Deoxy-D-xylulose 5-phosphate + CO2 (R05636, EC 2.2.1.7). Catalysed by 1-deoxy-D-xylulose-5-phosphate synthase: AO498_02360.
Step 2: 1-Deoxy-D-xylulose 5-phosphate <=> 2-C-Methyl-D-erythritol 4-phosphate. 2-C-Methyl-D-erythritol 4-phosphate + NADP+ <=> 1-Deoxy-D-xylulose 5-phosphate + NADPH + H+ (R05688, EC 1.1.1.267). Catalysed by 1-deoxy-D-xylulose-5-phosphate reductoisomerase: AO498_07140.
Step 3: 2-C-Methyl-D-erythritol 4-phosphate <=> 4-(Cytidine 5'-diphospho)-2-C-methyl-D-erythritol. 2-C-Methyl-D-erythritol 4-phosphate + CTP <=> 4-(Cytidine 5'-diphospho)-2-C-methyl-D-erythritol + Diphosphate (R05633, EC 2.7.7.60). Catalysed by 2-C-methyl-D-erythritol 4-phosphate cytidylyltransferase: AO498_00215.
Step 4: 4-(Cytidine 5'-diphospho)-2-C-methyl-D-erythritol <=> 2-Phospho-4-(cytidine 5'-diphospho)-2-C-methyl-D-erythritol. 4-(Cytidine 5'-diphospho)-2-C-methyl-D-erythritol + ATP <=> 2-Phospho-4-(cytidine 5'-diphospho)-2-C-methyl-D-erythritol + ADP (R05634, EC 2.7.1.148). Catalysed by 4-diphosphocytidyl-2-C-methyl-D-erythritol kinase: AO498_16840.
Step 5: 2-Phospho-4-(cytidine 5'-diphospho)-2-C-methyl-D-erythritol <=> 2-C-Methyl-D-erythritol 2,4-cyclodiphosphate. 2-Phospho-4-(cytidine 5'-diphospho)-2-C-methyl-D-erythritol <=> 2-C-Methyl-D-erythritol 2,4-cyclodiphosphate + CMP (R05637, EC 4.6.1.12). Catalysed by 2-C-methyl-D-erythritol 2,4-cyclodiphosphate synthase: AO498_05300.
Step 6: 2-C-Methyl-D-erythritol 2,4-cyclodiphosphate <=> 1-Hydroxy-2-methyl-2-butenyl 4-diphosphate. 2-C-Methyl-D-erythritol 2,4-cyclodiphosphate + 2 Reduced ferredoxin <=> 1-Hydroxy-2-methyl-2-butenyl 4-diphosphate + H2O + 2 Oxidized ferredoxin (R08689, EC 1.17.7.1). Catalysed by (E)-4-hydroxy-3-methylbut-2-enyl-diphosphate synthase: AO498_15200. Alternatively: 1-Hydroxy-2-methyl-2-butenyl 4-diphosphate + H2O + Oxidized flavodoxin <=> 2-C-Methyl-D-erythritol 2,4-cyclodiphosphate + Reduced flavodoxin (R10859, EC 1.17.7.3). Catalysed by (E)-4-hydroxy-3-methylbut-2-enyl-diphosphate synthase: AO498_15200.
Step 7: 1-Hydroxy-2-methyl-2-butenyl 4-diphosphate <=> Isopentenyl diphosphate. 1-Hydroxy-2-methyl-2-butenyl 4-diphosphate + 2 Reduced ferredoxin + 2 H+ <=> Isopentenyl diphosphate + 2 Oxidized ferredoxin + H2O (R05884, EC 1.17.7.4). Catalysed by 4-hydroxy-3-methylbut-2-en-1-yl diphosphate reductase: AO498_00715, AO498_03140.
Step 8: Isopentenyl diphosphate <=> Dimethylallyl diphosphate. Reaction R01123. No gene is listed for this step.

[Reaction sequence 49 (genes listed for only part of it)]
Step 1: Chorismate <=> Isochorismate (R01717, EC 5.4.4.2). Catalysed by isochorismate synthase: AO498_09045.
Step 2: Isochorismate <=> 2-Succinyl-5-enolpyruvyl-6-hydroxy-3-cyclohexene-1-carboxylate. Isochorismate + 2-Oxoglutarate <=> 2-Succinyl-5-enolpyruvyl-6-hydroxy-3-cyclohexene-1-carboxylate + CO2 (R08165, EC 2.2.1.9). Catalysed by 2-succinyl-5-enolpyruvyl-6-hydroxy-3-cyclohexene-1-carboxylate synthase: AO498_09040.
Step 3: 2-Succinyl-5-enolpyruvyl-6-hydroxy-3-cyclohexene-1-carboxylate <=> (1R,6R)-6-Hydroxy-2-succinylcyclohexa-2,4-diene-1-carboxylate. Reaction R08166. No gene is listed for this step.
Step 4: (1R,6R)-6-Hydroxy-2-succinylcyclohexa-2,4-diene-1-carboxylate <=> 2-Succinylbenzoate. Reaction R04031. No gene is listed for this step.
Step 5: 2-Succinylbenzoate <=> 2-Succinylbenzoyl-CoA. ATP + 2-Succinylbenzoate + CoA <=> AMP + Diphosphate + 2-Succinylbenzoyl-CoA (R04030, EC 6.2.1.26). Catalysed by o-succinylbenzoate---CoA ligase: AO498_09005.
Step 6: 2-Succinylbenzoyl-CoA <=> 1,4-Dihydroxy-2-naphthoyl-CoA. 2-Succinylbenzoyl-CoA <=> 1,4-Dihydroxy-2-naphthoyl-CoA + H2O (R07263, EC 4.1.3.36). Catalysed by naphthoate synthase: AO498_09010.
Step 7: 1,4-Dihydroxy-2-naphthoyl-CoA <=> 1,4-Dihydroxy-2-naphthoate. 1,4-Dihydroxy-2-naphthoyl-CoA + H2O <=> 1,4-Dihydroxy-2-naphthoate + CoA (R07262, EC 3.1.2.28). Catalysed by 1,4-dihydroxy-2-naphthoyl-CoA hydrolase: AO498_09050.
Step 8: 1,4-Dihydroxy-2-naphthoate + all-trans-Polyprenyl diphosphate <=> Demethylmenaquinol. all-trans-Polyprenyl diphosphate + 1,4-Dihydroxy-2-naphthoate <=> Demethylmenaquinol + Diphosphate + CO2 (R10757, EC 2.5.1.74). Catalysed by 1,4-dihydroxy-2-naphthoate polyprenyltransferase: AO498_09930.
Step 9: Demethylmenaquinol <=> Menaquinol. Demethylmenaquinol + S-Adenosyl-L-methionine <=> Menaquinol + S-Adenosyl-L-homocysteine (R09736, EC 2.1.1.163). Catalysed by demethylmenaquinone methyltransferase / 2-methoxy-6-polyprenyl-1,4-benzoquinol methylase: AO498_04905.

[Reaction sequence 50 (genes listed for only part of it)]
Step 1: L-Glutamyl-tRNA(Glu) <=> (S)-4-Amino-5-oxopentanoate. Reaction R04109 (AO498_06940), as in step 2 of reaction sequence 7.
Step 2: (S)-4-Amino-5-oxopentanoate <=> 5-Aminolevulinate. Reaction R02272 (AO498_06850), as in step 3 of reaction sequence 7.
Step 3: 5-Aminolevulinate <=> Porphobilinogen. Reaction R00036 (AO498_16555), as in step 4 of reaction sequence 7.
Step 4: Porphobilinogen <=> Hydroxymethylbilane. Reaction R00084 (AO498_16365), as in step 5 of reaction sequence 7.
Step 5: Hydroxymethylbilane <=> Uroporphyrinogen III. Reaction R03165 (AO498_01430), as in step 6 of reaction sequence 7.
Step 6: Uroporphyrinogen III <=> Precorrin 2. 2 S-Adenosyl-L-methionine + Uroporphyrinogen III <=> 2 S-Adenosyl-L-homocysteine + Precorrin 2 (R03194, EC 2.1.1.107). Catalysed by uroporphyrin-III C-methyltransferase: AO498_01245.
Step 7: Precorrin 2 <=> Sirohydrochlorin. Precorrin 2 + NAD+ <=> Sirohydrochlorin + NADH + H+ (R03947, EC 1.3.1.76). Catalysed by precorrin-2 dehydrogenase: AO498_01240.
Step 8: Sirohydrochlorin <=> Siroheme. Reaction R02864. No gene is listed for this step.

[Reaction sequence 51 (genes listed for only part of it)]
Step 1: L-Tryptophan <=> L-Formylkynurenine. L-Tryptophan + Oxygen <=> L-Formylkynurenine (R00678, EC 1.13.11.11). Catalysed by tryptophan 2,3-dioxygenase: AO498_11105.
Step 2: L-Formylkynurenine <=> L-Kynurenine. Reaction R01959. No gene is listed for this step.
Step 3: L-Kynurenine <=> 3-Hydroxy-L-kynurenine. L-Kynurenine + Oxygen + NADPH + H+ <=> 3-Hydroxy-L-kynurenine + NADP+ + H2O (R01960, EC 1.14.13.9). Catalysed by kynurenine 3-monooxygenase: AO498_04670.
Step 4: 3-Hydroxy-L-kynurenine <=> 3-Hydroxyanthranilate. 3-Hydroxy-L-kynurenine + H2O <=> 3-Hydroxyanthranilate + L-Alanine (R02668, EC 3.7.1.3). Catalysed by kynureninase: AO498_04675.
Step 5: 3-Hydroxyanthranilate <=> 2-Amino-3-carboxymuconate semialdehyde. 3-Hydroxyanthranilate + Oxygen <=> 2-Amino-3-carboxymuconate semialdehyde (R02665, EC 1.13.11.6). Catalysed by 3-hydroxyanthranilate 3,4-dioxygenase: AO498_04680.
Step 6: 2-Amino-3-carboxymuconate semialdehyde <=> Quinolinate. Quinolinate + H2O <=> 2-Amino-3-carboxymuconate semialdehyde (R04293). Non-enzymatic.
Step 7: Quinolinate <=> Nicotinate D-ribonucleotide. Nicotinate D-ribonucleotide + Diphosphate + CO2 <=> Quinolinate + 5-Phospho-alpha-D-ribose 1-diphosphate (R03348, EC 2.4.2.19). Catalysed by nicotinate-nucleotide pyrophosphorylase (carboxylating): AO498_03060.
Step 8: Nicotinate D-ribonucleotide <=> Deamino-NAD+. ATP + Nicotinate D-ribonucleotide <=> Diphosphate + Deamino-NAD+ (R03005, EC 2.7.7.18). Catalysed by nicotinate-nucleotide adenylyltransferase: AO498_04990.
Step 9: Deamino-NAD+ <=> NAD+. ATP + Deamino-NAD+ + L-Glutamine + H2O <=> AMP + Diphosphate + NAD+ + L-Glutamate (R00257, EC 6.3.5.1). Catalysed by NAD+ synthase (glutamine-hydrolysing): AO498_13215.

[Reaction sequence 52 (genes listed for only part of it)]
Step 1: Phosphoenolpyruvate + D-Erythrose 4-phosphate <=> 2-Dehydro-3-deoxy-D-arabino-heptonate 7-phosphate. Phosphoenolpyruvate + D-Erythrose 4-phosphate + H2O <=> 2-Dehydro-3-deoxy-D-arabino-heptonate 7-phosphate + Orthophosphate (R01826, EC 2.5.1.54). Catalysed by 3-deoxy-7-phosphoheptulonate synthase: AO498_14495.
Step 2: 2-Dehydro-3-deoxy-D-arabino-heptonate 7-phosphate <=> 3-Dehydroquinate. 2-Dehydro-3-deoxy-D-arabino-heptonate 7-phosphate <=> 3-Dehydroquinate + Orthophosphate (R03083, EC 4.2.3.4). Catalysed by 3-dehydroquinate synthase: aroB (AO498_02530), AO498_07620.
Step 3: 3-Dehydroquinate <=> 3-Dehydroshikimate. 3-Dehydroquinate <=> 3-Dehydroshikimate + H2O (R03084, EC 4.2.1.10). Catalysed by 3-dehydroquinate dehydratase II: AO498_04230.
Step 4: 3-Dehydroshikimate <=> Shikimate. Reaction R02413. No gene is listed for this step.
Step 5: Shikimate <=> Shikimate 3-phosphate. ATP + Shikimate <=> ADP + Shikimate 3-phosphate (R02412, EC 2.7.1.71). Catalysed by shikimate kinase: AO498_06905.
Step 6: Shikimate 3-phosphate <=> 5-O-(1-Carboxyvinyl)-3-phosphoshikimate. Phosphoenolpyruvate + Shikimate 3-phosphate <=> Orthophosphate + 5-O-(1-Carboxyvinyl)-3-phosphoshikimate (R03460, EC 2.5.1.19). Catalysed by 3-phosphoshikimate 1-carboxyvinyltransferase: AO498_07615.
Step 7: 5-O-(1-Carboxyvinyl)-3-phosphoshikimate <=> Chorismate. 5-O-(1-Carboxyvinyl)-3-phosphoshikimate <=> Chorismate + Orthophosphate (R01714, EC 4.2.3.5). Catalysed by chorismate synthase: AO498_04215.

[Reaction sequence 53]
Step 1: L-Glutamine <=> Carbamoyl phosphate. 2 ATP + L-Glutamine + HCO3- + H2O <=> 2 ADP + Orthophosphate + L-Glutamate + Carbamoyl phosphate (R00575, EC 6.3.5.5). Catalysed by carbamoyl-phosphate synthase large subunit: AO498_04415; carbamoyl-phosphate synthase small subunit: AO498_05665.
Step 2: Carbamoyl phosphate <=> N-Carbamoyl-L-aspartate. Carbamoyl phosphate + L-Aspartate <=> Orthophosphate + N-Carbamoyl-L-aspartate (R01397, EC 2.1.3.2). Catalysed by aspartate carbamoyltransferase catalytic subunit: AO498_15355.
Step 3: N-Carbamoyl-L-aspartate <=> (S)-Dihydroorotate. (S)-Dihydroorotate + H2O <=> N-Carbamoyl-L-aspartate (R01993, EC 3.5.2.3). Catalysed by dihydroorotase: AO498_00840, AO498_15855, AO498_16640.
Step 4: (S)-Dihydroorotate <=> Orotate. (S)-Dihydroorotate + Quinone <=> Orotate + Hydroquinone (R01868, EC 1.3.5.2). Catalysed by dihydroorotate dehydrogenase: AO498_04500.
Step 5: Orotate + 5-Phospho-alpha-D-ribose 1-diphosphate <=> Orotidine 5'-phosphate. Orotidine 5'-phosphate + Diphosphate <=> Orotate + 5-Phospho-alpha-D-ribose 1-diphosphate (R01870, EC 2.4.2.10). Catalysed by orotate phosphoribosyltransferase: AO498_09280.
Step 6: Orotidine 5'-phosphate <=> UMP. Orotidine 5'-phosphate <=> UMP + CO2 (R00965, EC 4.1.1.23). Catalysed by orotidine-5'-phosphate decarboxylase: AO498_03810.

The pathway described above: Metabolic pathways - Algoriphagus sanaruensis
KEGG pathway alm01100
